AGORA 1.03 Escherichia coli str. K-12 substr. MG1655: genome-scale metabolic model of Escherichia coli str. K-12 substr. MG1655
AGORA reconstructs the metabolism of human gut microbes semi-automatically (Magnusdottir et al. 2017, PMID 27893703).

The model has 1801 reactions, 1348 metabolites and 1190 genes. Metabolites by compartment: cytosol 1144, extracellular space 204.

Subsystems (reactions, genes):
- Transport, extracellular: 247, 240
- Glycerophospholipid metabolism: 231, 31
- Exchange/demand reaction: 222, 106
- Fatty acid synthesis: 140, 13
- Nucleotide interconversion: 79, 50
- Cell wall biosynthesis: 36, 23
- Glycolysis/gluconeogenesis: 34, 42
- Arginine and proline metabolism: 32, 32
- Pentose phosphate pathway: 30, 29
- Reactions with no subsystem: 30, 69
- Lipopolysaccharide biosynthesis: 28, 28
- Folate metabolism: 27, 21
- Phenylalanine metabolism: 26, 27
- Valine, leucine, and isoleucine metabolism: 25, 22
- Citric acid cycle: 25, 27
- Pyrimidine synthesis: 25, 17
- Glycine, serine, alanine, and threonine metabolism: 24, 26
- Pyruvate metabolism: 24, 36
- NAD metabolism: 21, 16
- Purine catabolism: 20, 19
- Methionine and cysteine metabolism: 20, 19
- Starch and sucrose metabolism: 20, 16
- Biotin metabolism: 19, 12
- Peptide metabolism: 18, 8
- Fructose and mannose metabolism: 18, 17
- Pentose and glucuronate interconversions: 17, 20
- Aminosugar metabolism: 17, 13
- Glyoxylate and dicarboxylate metabolism: 17, 24
- Ubiquinone and other terpenoid-quinone biosynthesis: 15, 15
- Lysine metabolism: 15, 9
- Vitamin B6 metabolism: 14, 15
- Vitamin B2 metabolism: 14, 14
- Terpenoid backbone biosynthesis: 14, 8
- Pyrimidine catabolism: 14, 9
- Vitamin B12 metabolism: 13, 7
- Purine synthesis: 13, 12
- Fatty acid oxidation: 12, 9
- Butanoate metabolism: 11, 10
- Glutamate metabolism: 11, 13
- Tryptophan metabolism: 11, 11
- CoA synthesis: 11, 10
- Histidine metabolism: 11, 7
- Nitrogen metabolism: 11, 26
- Galactose metabolism: 11, 12
- Alanine and aspartate metabolism: 10, 17
- Sulfur metabolism: 10, 16
- Propanoate metabolism: 9, 14
- Thiamine metabolism: 9, 11
- Heme synthesis: 9, 8
- Glutathione metabolism: 8, 13
- Ascorbate and aldarate metabolism: 7, 6
- Urea cycle: 7, 8
- Others: 5, 4
- Tyrosine metabolism: 5, 3
- Unassigned: 5, 4
- Nucleotide salvage pathway: 4, 4
- Plant polysaccharide degradation: 4, 1
- Bile acid metabolism: 3, 1
- Oxidative phosphorylation: 3, 5
- Tetrahydrobiopterin metabolism: 3, 2
- Cholesterol metabolism: 3, 1
- Inositol phosphate metabolism: 3, 1
- ROS detoxification: 3, 6
- beta-Alanine metabolism: 2, 2
- Miscellaneous: 2, 2
- Biosynthesis of siderophore group nonribosomal peptides: 2, 2
- Nucleotide sugar metabolism: 2, 5
- tRNA Charging: 2, 2
- Benzoate degradation: 1, 0
- Aminobenzoate degradation: 1, 1
- Tropane, piperidine and pyridine alkaloid biosynthesis: 1, 0
- Methane metabolism: 1, 0
- Squalene and cholesterol synthesis: 1, 1
- Lipoate metabolism: 1, 2
- Selenoamino acid metabolism: 1, 1
- Naphthalene degradation: 1, 3

Biomass reaction biomass525: 0.0078094 acyl carrier protein + 0.092476 Peptidoglycan polymer (n subunits) + 0.50006 L-alanine + 0.0078094 S-Adenosyl-L-methionine + 0.28827 L-argininium(1+) + 0.23468 L-asparagine + 0.23468 L-aspartate(1-) + 40.1701 ATP + 0.0078094 calcium(2+) + 0.0078094 Chloride + 0.0078094 Coenzyme A + 0.0078094 Co2+ + 0.12988 CTP + 0.0078094 Cu2+ + 0.08898 L-cysteine + 0.011747 dATP + 0.011747 dCTP + 0.011747 dGTP + DNA replication + 0.011747 dTTP + 0.0078094 Flavin adenine dinucleotide oxidized + 0.0078094 Fe2+ + 0.0078094 Fe3+ + 0.25601 L-glutamine + 0.25601 L-glutamate(1-) + 0.5958 Glycine + 0.2091 GTP + 34.7965 Water + 0.092623 L-histidine + 0.28255 L-isoleucine + 0.0078094 potassium + 0.43866 L-leucine + 0.33355 L-lysinium(1+) + 0.14934 L-methionine + 0.0078094 magnesium + 0.0078094 Mn2+ + 0.0078094 Nicotinamide adenine dinucleotide + 0.0078094 Nicotinamide adenine dinucleotide phosphate + 0.18056 L-phenylalanine + 0.21543 L-proline + Protein biosynthesis + 0.0078094 Pyridoxal 5-phosphate + 0.0078094 Riboflavin + RNA transcription + 0.2097 L-serine + 0.0078094 sulfate + 0.24665 L-threonine + 0.055157 L-tryptophan + 0.13425 L-tyrosine + 0.092476 Undecaprenyl diphosphate + 0.14027 UTP + 0.4116 L-valine + 0.0078094 Zinc => 0.092476 Peptidoglycan polymer (n-1 subunits) + 40 ADP + 0.0078094 apoprotein + Produced biomass + 40 proton + 39.9922 hydrogenphosphate + 0.6024 Diphosphate